De Novo Triacylglycerol Biosynthesis TG(24:1(15Z)/16:1(9Z)/22:5(4Z,7Z,10Z,13Z,16Z)) (SMP0023887, PW024762)

Organism: Homo sapiens
Category: Metabolite Pathway / Metabolic

Summary:
A triglyceride (TG, triacylglycerol, TAG, or triacylglyceride) is an ester derived from glycerol and three fatty acids. Triglycerides are the main constituents of body fat in humans and other animals, as well as vegetable fat. They are also present in the blood to enable the bidirectional transference of adipose fat and blood glucose from the liver, and are a major component of human skin oils. (Wikipedia) De novo biosynthesis of triglycerides is also known as the phosphatidic acid pathway, and it is mainly associated with the liver and adipose tissue. All membrane-localized enzymes are coloured dark green in the image. First, dihydroxyacetone phosphate (or glycerone phosphate) from glycolysis is used by the cytosolic enzyme glycerol-3-phosphate dehydrogenase [NAD(+)] to synthesize sn-glycerol 3-phosphate. Second, the mitochondrial outer membrane enzyme glycerol-3-phosphate acyltransferase esterifies an acyl-group to the sn-1 position of sn-glycerol 3-phosphate to form 1-acyl-sn-glycerol 3-phosphate (lysophosphatidic acid or LPA). The next three steps are localized to the endoplasmic reticulum membrane. The enzyme 1-acyl-sn-glycerol-3-phosphate acyltransferase converts LPA into phosphatidic acid (1,2-diacyl-sn-glycerol 3-phosphate) by esterifying an acyl-group to the sn-2 position of the glycerol backbone. Next, magnesium-dependent phosphatidate phosphatase catalyzes the conversion of phosphatidic acid into diacylglycerol. Last, the enzyme diacylglycerol O-acyltransferase synthesizes triacylglycerol from diacylglycerol and a fatty acyl-CoA.

Steps:
1. NADH + Dihydroxyacetone phosphate + Hydrogen Ion => NAD + Glycerol 3-phosphate; catalyst: Glycerol-3-phosphate dehydrogenase [NAD(+)], cytoplasmic (GPD1)
2. Nervonoyl-CoA + Glycerol 3-phosphate => Coenzyme A + LPA(24:1(15Z)/0:0); catalyst: Glycerol-3-phosphate acyltransferase 1, mitochondrial (GPAM)
3. LPA(24:1(15Z)/0:0) + Palmitoleyl-CoA => Coenzyme A + PA(24:1(15Z)/16:1(9Z)); catalyst: 1-acyl-sn-glycerol-3-phosphate acyltransferase alpha (AGPAT1)
4. Water + PA(24:1(15Z)/16:1(9Z)) => DG(24:1(15Z)/16:1(9Z)/0:0) + Phosphate; catalyst: Phosphatidate phosphatase LPIN1 (LPIN1)
5. Osbondoyl-CoA + DG(24:1(15Z)/16:1(9Z)/0:0) => TG(24:1(15Z)/16:1(9Z)/22:5(4Z,7Z,10Z,13Z,16Z)) + Coenzyme A; catalyst: Diacylglycerol O-acyltransferase 1 (DGAT1)

Linked pathways:
Glycolysis via Dihydroxyacetone phosphate

Proteins:
Glycerol-3-phosphate acyltransferase 1, mitochondrial (GPAM, Q9HCL2); Glycerol-3-phosphate dehydrogenase [NAD(+)], cytoplasmic (GPD1, P21695); 1-acyl-sn-glycerol-3-phosphate acyltransferase alpha (AGPAT1, Q99943); Diacylglycerol O-acyltransferase 1 (DGAT1, O75907); Phosphatidate phosphatase LPIN1 (LPIN1, Q14693)

Metabolites:
Coenzyme A; DG(24:1(15Z)/16:1(9Z)/0:0); Dihydroxyacetone phosphate; Glycerol 3-phosphate; Hydrogen Ion; LPA(24:1(15Z)/0:0); NAD; NADH; Nervonoyl-CoA; Osbondoyl-CoA; PA(24:1(15Z)/16:1(9Z)); Palmitoleyl-CoA; Phosphate; TG(24:1(15Z)/16:1(9Z)/22:5(4Z,7Z,10Z,13Z,16Z)); Water

References:
PMID 18238778, PMID 21873652, PMID 16214399, PMID 8944226, PMID 24549054, PMID 7772607, PMID 14702039, PMID 17974005